One subsystem of KB18 (AGStecher/OMM12-Resource), a genome-scale metabolic model of Acutalibacter muris: 4 reactions and 2 genes.

- ATP + NH3 + Deamido-NAD -> 2 H+ + NAD + AMP + PPi in the cytosol. deamido-NAD+:ammonia ligase (AMP-forming) (EC 6.3.5.1), encoded by QQR28737_1.
- H2O + ATP + L-Glutamine + Deamido-NAD -> 2 H+ + NAD + L-Glutamate + AMP + PPi in the cytosol. Deamido-NAD+:L-glutamine amido-ligase (AMP-forming) (EC 6.3.5.1), encoded by QQR28737_1.
- PRPP + Niacin -> PPi + Nicotinate ribonucleotide in the cytosol. Nicotinate D-ribonucleotide:diphosphate phosphoribosyltransferase (EC 6.3.4.21, 2.4.2.11), encoded by QQR32152_1.
- H2O + ATP + PRPP + Niacin -> H+ + ADP + Phosphate + PPi + Nicotinate ribonucleotide in the cytosol. nicotinic acid mononucleotide pyrophosphorylase (EC 6.3.4.21, 2.4.2.11), encoded by QQR32152_1.

Genes: QQR28737_1, QQR32152_1

Subsystem: NAD salvage pathway V (PNC V cycle)